Reactions with no subsystem in Chitinophaga pinensis (strain ATCC 43595 / DSM 2588 / NCIB 11800 / UQM 2034) (part 6 of 6)
Subsystem of Path2Models BMID000000140524, a genome-scale metabolic model of Chitinophaga pinensis (strain ATCC 43595 / DSM 2588 / NCIB 11800 / UQM 2034). It holds 781 reactions and 836 genes.

675. MNXR62643_i, EC 3.2.1.14
   H2O + chitodextrin <=> N,N'-diacetylchitobiose  (intracellular)
   Genes: MetaCyc_GHYR_3995_MONOMER or MetaCyc_GHYR_5933_MONOMER or MetaCyc_GHYR_5982_MONOMER or MetaCyc_GHYR_2239_MONOMER or MetaCyc_GHYR_5633_MONOMER

676. MNXR22398_i
   2,3-diketogulonate <=> 2-carboxy-L-xylonolactone  (intracellular)

677. MNXR22399_i
   H2O + 2-carboxy-L-xylonolactone <=> H(+) + 2-carboxy-L-threo-pentonate  (intracellular)

678. MNXR22400_i
   cyclic- 3,4-O-oxalyl-L-threonate <=> cyclic-2,3-O-oxalyl-L-threonate  (intracellular)

679. MNXR22480_i, EC 3.2.1.1
   H2O + a long-linear glucan <=> a short glucan  (intracellular)
   Genes: MetaCyc_GHYR_2638_MONOMER or MetaCyc_GHYR_5168_MONOMER or MetaCyc_GHYR_5722_MONOMER or MetaCyc_GHYR_5852_MONOMER

680. MNXR19790_i, EC 3.2.1.73
   lichenan + H2O <=> a short glucan  (intracellular)
   Genes: MetaCyc_GHYR_5195_MONOMER

681. MNXR22478_i, EC 3.2.1.1
   starch + H2O <=> a large-branched glucan  (intracellular)
   Genes: MetaCyc_GHYR_2638_MONOMER or MetaCyc_GHYR_5168_MONOMER or MetaCyc_GHYR_5722_MONOMER or MetaCyc_GHYR_5852_MONOMER

682. MNXR61838_i, EC 5.99.1.3
   ATP + double-stranded DNA <=> a negatively supercoiled DNA + ADP + phosphate  (intracellular)
   Genes: MetaCyc_GHYR_412_MONOMER or MetaCyc_GHYR_3176_MONOMER or MetaCyc_GHYR_5526_MONOMER

683. MNXR20040_i, EC 5.99.1.2
   a negatively supercoiled DNA <=> a relaxed DNA  (intracellular)
   Genes: MetaCyc_GHYR_3173_MONOMER or MetaCyc_GHYR_1012_MONOMER or MetaCyc_GHYR_1362_MONOMER or MetaCyc_GHYR_2009_MONOMER

684. MNXR22116_i, EC 3.2.1.23
   H2O + XXLG xyloglucan oligosaccharide <=> beta-D-galactose + XXXG xyloglucan oligosaccharide  (intracellular)
   Genes: MetaCyc_GHYR_108_MONOMER or MetaCyc_GHYR_4632_MONOMER or MetaCyc_GHYR_5491_MONOMER

685. MNXR61701_i, EC 3.2.1.23
   H2O + a beta-D-galactoside <=> beta-D-galactose + a non galactosylated galactose acceptor  (intracellular)
   Genes: MetaCyc_GHYR_108_MONOMER or MetaCyc_GHYR_4632_MONOMER or MetaCyc_GHYR_5491_MONOMER

686. MNXR61892_i, EC 3.2.1.108, 3.2.1.23
   H2O + alpha-lactose <=> beta-D-glucose + beta-D-galactose  (intracellular)
   Genes: MetaCyc_GHYR_108_MONOMER or MetaCyc_GHYR_4632_MONOMER or MetaCyc_GHYR_5491_MONOMER

687. 3-Ketolactose galactohydrolase (MNXR59713_i), EC 3.2.1.23
   H2O + 3'-ketolactose <=> beta-D-glucose + 3-keto-beta-D-galactose  (intracellular)
   Genes: MetaCyc_GHYR_108_MONOMER or MetaCyc_GHYR_4632_MONOMER or MetaCyc_GHYR_5491_MONOMER
   KEGG R04783, R06144

688. MNXR20123_i, EC 3.2.1.22
   H2O + beta-melibiose <=> beta-D-glucose + alpha-D-galactose  (intracellular)
   Genes: MetaCyc_GHYR_4468_MONOMER

689. MNXR63103_i, EC 3.2.1.21
   H2O + linustatin <=> beta-D-glucose + linamarin  (intracellular)
   Genes: MetaCyc_GHYR_1892_MONOMER

690. MNXR63102_i, EC 3.2.1.21
   H2O + (R)-4-hydroxymandelonitrile beta-D-glucoside <=> beta-D-glucose + hydrogen cyanide + 4-hydroxybenzaldehyde  (intracellular)
   Genes: MetaCyc_GHYR_1892_MONOMER

691. cellobiose glucohydrolase (MNXR10073_i), EC 3.2.1.108, 3.2.1.21, 3.2.1.74
   2 beta-D-glucose <=> beta-cellobiose + H2O  (intracellular)
   Genes: MetaCyc_GHYR_1892_MONOMER
   KEGG R06092

692. MNXR49061_i, EC 3.2.1.21
   beta-D-glucose + a non glucosylated glucose acceptor <=> beta-D-glucoside + H2O  (intracellular)
   Genes: MetaCyc_GHYR_1892_MONOMER

693. MNXR23025_i, EC 3.2.1.21
   H2O + cis-beta-D-glucosyl-2-hydroxycinnamate <=> beta-D-glucose + cis-2-coumarate  (intracellular)
   Genes: MetaCyc_GHYR_1892_MONOMER

694. MNXR63104_i, EC 3.2.1.21
   H2O + neolinustatin <=> beta-D-glucose + lotaustralin  (intracellular)
   Genes: MetaCyc_GHYR_1892_MONOMER

695. MNXR21524_i, EC 3.2.1.22
   stachyose + H2O <=> alpha-D-galactose + raffinose  (intracellular)
   Genes: MetaCyc_GHYR_4468_MONOMER

696. MNXR20373_i, EC 2.7.1.6
   H(+) + alpha-D-galactose 1-phosphate(2-) + ADP <=> ATP + alpha-D-galactose  (intracellular)
   Genes: MetaCyc_GHYR_1510_MONOMER

697. MNXR8754_i, EC 5.1.3.3, 5.1.3.-
   beta-D-galactose <=> alpha-D-galactose  (intracellular)
   Genes: MetaCyc_GHYR_1984_MONOMER or MetaCyc_GHYR_5672_MONOMER or MetaCyc_GHYR_498_MONOMER or MetaCyc_GHYR_3663_MONOMER

698. MNXR22118_i, EC 3.2.1.23
   2 H2O + XLLG xyloglucan oligosaccharide <=> 2 beta-D-galactose + XXXG xyloglucan oligosaccharide  (intracellular)
   Genes: MetaCyc_GHYR_108_MONOMER or MetaCyc_GHYR_4632_MONOMER or MetaCyc_GHYR_5491_MONOMER

699. MNXR22117_i, EC 3.2.1.23
   H2O + XLXG xyloglucan oligosaccharide <=> beta-D-galactose + XXXG xyloglucan oligosaccharide  (intracellular)
   Genes: MetaCyc_GHYR_108_MONOMER or MetaCyc_GHYR_4632_MONOMER or MetaCyc_GHYR_5491_MONOMER

700. MNXR61929_i, EC 4.1.99.3
   cyclobutadipyrimidine <=> DNA-Adjacent-Pyrimidines  (intracellular)
   Genes: MetaCyc_GHYR_7056_MONOMER

701. MNXR63918_i, EC 3.1.2.-
   H2O + 3-trans,5-cis-tetradecadienoyl-CoA <=> H(+) + CoA + 3-trans,5-cis-tetradecadienoate  (intracellular)

702. MNXR63919_i
   3-trans,5-cis-tetradecadienoyl-CoA <=> 2-trans,5-cis-tetradecadienoyl-CoA  (intracellular)

703. MNXR24269_i
   H2O + 2-trans,5-cis-tetradecadienoyl-CoA <=> 3-hydroxy-5-cis-tetradecenoyl-CoA  (intracellular)
   Genes: MetaCyc_GHYR_246_MONOMER or MetaCyc_GHYR_606_MONOMER or MetaCyc_GHYR_1711_MONOMER or MetaCyc_GHYR_6221_MONOMER or MetaCyc_GHYR_6389_MONOMER

704. MNXR11325_i, EC 2.7.8.26
   H(+) + GMP(3-) + adenosylcobalamin 5'-phosphate <=> adenosylcobinamide-GDP + alpha-ribazole 5'-phosphate(2-)  (intracellular)
   Genes: MetaCyc_GHYR_4561_MONOMER

705. Nucleoside-2',3'-cyclic-phosphate 3'-nucleotidohydrolase (MNXR56468_i), EC 3.1.4.16
   H2O + a nucleoside 2',3'-cyclic phosphate <=> H(+) + nucleoside 3'-phosphate  (intracellular)
   Genes: MetaCyc_GHYR_7341_MONOMER
   KEGG R03423

706. MNXR19561_i, EC 2.7.10.1, 2.7.10.2
   H(+) + ADP + a protein-L-tyrosine phosphate <=> ATP + a [protein]-L-tyrosine  (intracellular)
   Genes: MetaCyc_GHYR_2344_MONOMER or MetaCyc_GHYR_2417_MONOMER or MetaCyc_GHYR_4843_MONOMER

707. MNXR20666_i, EC 3.1.3.48
   H2O + a protein-L-tyrosine phosphate <=> a [protein]-L-tyrosine + phosphate  (intracellular)
   Genes: MetaCyc_GHYR_1591_MONOMER or MetaCyc_GHYR_4221_MONOMER or MetaCyc_GHYR_6198_MONOMER or MetaCyc_GHYR_7121_MONOMER

708. MNXR5372_i, EC 2.7.1.17
   H(+) + D-xylulose 5-phosphate(2-) + ADP <=> ATP + D-xylulose  (intracellular)
   Genes: MetaCyc_GHYR_1982_MONOMER

709. MNXR32942_i, EC 5.3.1.5
   aldehydo-D-xylose <=> D-xylulose  (intracellular)
   Genes: MetaCyc_GHYR_713_MONOMER or MetaCyc_GHYR_826_MONOMER or MetaCyc_GHYR_1862_MONOMER or MetaCyc_GHYR_2283_MONOMER or MetaCyc_GHYR_4186_MONOMER or MetaCyc_GHYR_4746_MONOMER or MetaCyc_GHYR_5003_MONOMER or MetaCyc_GHYR_5249_MONOMER or MetaCyc_GHYR_6547_MONOMER or MetaCyc_GHYR_7377_MONOMER or MetaCyc_GHYR_1983_MONOMER

710. beta-Lactamhydrolase (MNXR37040_i), EC 3.5.2.6
   beta-lactam + H2O <=> a substituted β-amino acid  (intracellular)
   Genes: MetaCyc_GHYR_856_MONOMER or MetaCyc_GHYR_1153_MONOMER or MetaCyc_GHYR_2680_MONOMER or MetaCyc_GHYR_2857_MONOMER or MetaCyc_GHYR_3822_MONOMER or MetaCyc_GHYR_4587_MONOMER or MetaCyc_GHYR_4667_MONOMER or MetaCyc_GHYR_5186_MONOMER or MetaCyc_GHYR_5605_MONOMER or MetaCyc_GHYR_6070_MONOMER or MetaCyc_GHYR_6261_MONOMER or MetaCyc_GHYR_6470_MONOMER or MetaCyc_GHYR_6873_MONOMER or MetaCyc_GHYR_924_MONOMER or MetaCyc_GHYR_1479_MONOMER or MetaCyc_GHYR_4648_MONOMER
   KEGG R03743

711. MNXR20571_i, EC 5.1.3.8
   an N-acyl-D-mannosamine <=> an N-acyl-D-glucosamine  (intracellular)
   Genes: MetaCyc_GHYR_5479_MONOMER

712. MNXR61723_i, EC 3.2.1.75
   a 1,6-β-D-glucan + H2O <=> a (1→6)-β-linked oligosaccharide  (intracellular)
   Genes: MetaCyc_GHYR_3660_MONOMER or MetaCyc_GHYR_4432_MONOMER

713. MNXR24228_i, EC 3.5.1.28
   GlcNAc-1,6-anhMurNAc-L-Ala-γ-D-Glu-DAP-D-Ala + H2O <=> N-acetyl-β-D-glucosamine(anhydrous)-N-acetylmuramate + L-alanyl-gamma-D-glutamyl-meso-diaminopimelate-D-alanine  (intracellular)
   Genes: MetaCyc_GHYR_290_MONOMER or MetaCyc_GHYR_1502_MONOMER

714. MNXR63890_i, EC 3.2.1.52
   N-acetyl-beta-D-glucosamine + 1,6-anhydro-N-acetyl-beta-muramate <=> N-acetyl-β-D-glucosamine(anhydrous)-N-acetylmuramate + H2O  (intracellular)
   Genes: MetaCyc_GHYR_1531_MONOMER or MetaCyc_GHYR_1852_MONOMER or MetaCyc_GHYR_1969_MONOMER or MetaCyc_GHYR_5073_MONOMER or MetaCyc_GHYR_5340_MONOMER or MetaCyc_GHYR_5791_MONOMER

715. MNXR61727_i, EC 3.2.1.8
   H2O + a (1→4)-β-D-xylan <=> xylotetraose  (intracellular)
   Genes: MetaCyc_GHYR_2489_MONOMER or MetaCyc_GHYR_5634_MONOMER or MetaCyc_GHYR_4316_MONOMER

716. MNXR61705_i, EC 3.2.1.37
   H2O + xylotetraose <=> beta-D-xylose  (intracellular)
   Genes: MetaCyc_GHYR_4925_MONOMER

717. aryl-sulfate sulfohydrolase (MNXR59230_i), EC 3.1.6.1
   H(+) + phenol + sulfate <=> aryl sulfate + H2O  (intracellular)
   Genes: MetaCyc_GHYR_1902_MONOMER or MetaCyc_GHYR_2665_MONOMER or MetaCyc_GHYR_2807_MONOMER or MetaCyc_GHYR_2913_MONOMER or MetaCyc_GHYR_2914_MONOMER or MetaCyc_GHYR_3365_MONOMER or MetaCyc_GHYR_3389_MONOMER or MetaCyc_GHYR_3875_MONOMER or MetaCyc_GHYR_4673_MONOMER or MetaCyc_GHYR_4960_MONOMER or MetaCyc_GHYR_5393_MONOMER
   KEGG R01243

718. MNXR20567_i, EC 2.7.1.59
   H(+) + N-acetyl-D-glucosamine 6-phosphate + ADP <=> N-acetyl-beta-D-glucosamine + ATP  (intracellular)

719. MNXR62122_i, EC 2.7.1.16
   H(+) + L-xylulose 5-phosphate(2-) + ADP <=> L(or D)-ribulose + ATP  (intracellular)
   Genes: MetaCyc_GHYR_4070_MONOMER

720. MNXR5448_i, EC 2.7.1.16
   H(+) + ADP + L-ribulose 5-phosphate(2-) <=> ATP + L-ribulose  (intracellular)

721. MNXR5440_i, EC 5.3.1.4
   L-ribulose <=> L-arabinopyranose  (intracellular)
   Genes: MetaCyc_GHYR_4072_MONOMER

722. MNXR2850_i, EC 5.3.1.12
   D-galacturonate <=> D-tagaturonate  (intracellular)
   Genes: MetaCyc_GHYR_5582_MONOMER or MetaCyc_GHYR_6928_MONOMER

723. RXN-14026
   CMP + H2O <=> cytidine + phosphate  (intracellular)
   Genes: MetaCyc_GHYR_7030_MONOMER

724. MNXR63857_i, EC 2.4.2.43
   2 4-amino-4-deoxy-alpha-L-arabinopyranosyl ditrans,octacis-undecaprenyl phosphate + Kdo2-lipid A(6-) <=> (beta-L-Ara4N)2-(KDO)2-lipid A(2-) + 2 ditrans,octacis-undecaprenyl phosphate  (intracellular)
   Genes: MetaCyc_GHYR_478_MONOMER or MetaCyc_GHYR_1043_MONOMER

725. MNXR61617_i, EC 2.7.8.6
   UMP(2-) + α-D-galactosyl-diphosphoundecaprenol <=> ditrans,octacis-undecaprenyl phosphate + UDP-alpha-D-galactose  (intracellular)
   Genes: MetaCyc_GHYR_2336_MONOMER or MetaCyc_GHYR_2434_MONOMER or MetaCyc_GHYR_3778_MONOMER

726. MNXR37391_i, EC 2.7.8.13
   ditrans,octacis-undecaprenyl phosphate + UDP-N-acetylmuramoyl-L-alanyl-γ-D-glutamyl-L-lysyl-D-alanine <=> N-acetylmuramoyl-L-alanyl-γ-D-glutamyl-L-lysyl- D-alanyl-diphosphoundecaprenol + UMP(2-)  (intracellular)
   Genes: MetaCyc_GHYR_7071_MONOMER

727. MNXR62354_i, EC 2.4.1.227
   H(+) + N-acetylmuramoyl-L-alanyl-D-glutamyl-L-lysyl-D-alanine-diphosphoundecaprenyl-N-acetylglucosamine + UDP <=> N-acetylmuramoyl-L-alanyl-γ-D-glutamyl-L-lysyl- D-alanyl-diphosphoundecaprenol + UDP-N-acetyl-alpha-D-glucosamine(2-)  (intracellular)
   Genes: MetaCyc_GHYR_7074_MONOMER

728. MNXR62270_i, EC 2.4.1.227
   H(+) + N-acetylglucosamine--N-acetylmuramyl-(pentapeptide) pyrophosphoryl-decaprenol + UDP <=> N-acetylmuramoyl-pentapeptide-diphospho-decaprenol + UDP-N-acetyl-alpha-D-glucosamine(2-)  (intracellular)
   Genes: MetaCyc_GHYR_7074_MONOMER

729. MNXR62269_i, EC 2.7.8.-
   UDP-N-acetylmuramoyl-L-alanyl-D-glutamyl-6-carboxy-L-lysyl-D-alanyl-D-alanine + trans,octacis-decaprenyl phosphate <=> N-acetylmuramoyl-pentapeptide-diphospho-decaprenol + UMP(2-)  (intracellular)
   Genes: MetaCyc_GHYR_7071_MONOMER

730. RXN-14025
   UMP(2-) + H2O <=> uridine + phosphate  (intracellular)
   Genes: MetaCyc_GHYR_7030_MONOMER

731. MNXR36198_i, EC 2.7.8.13
   UDP-N-acetylmuramoyl-L-alanyl-gamma-D-glutamyl-L-lysyl-D-alanyl-D-alanine(3-) + ditrans,octacis-undecaprenyl phosphate <=> undecaprenyldiphosphonato-N-acetylmuramoyl-L-alanyl-D-gamma-glutamyl-L-lysyl-D-alanyl-D-alanine + UMP(2-)  (intracellular)
   Genes: MetaCyc_GHYR_7071_MONOMER

732. cis-stilbene-oxide hydrolase (MNXR8726_i), EC 3.3.2.9
   H2O + cis-stilbene oxide <=> (R,R)-hydrobenzoin  (intracellular)
   Genes: MetaCyc_GHYR_6773_MONOMER
   KEGG R07627

733. MNXR19809_i, EC 3.2.1.99
   a (1->5)-α-L-arabinan oligosaccharide <=> an L-arabinan + H2O  (intracellular)
   Genes: MetaCyc_GHYR_6129_MONOMER

734. MNXR24324_i, EC 3.1.13.1
   AMP + RNase II substrate with no poly-A tail <=> RNase II poly-A substrate mRNA  (intracellular)
   Genes: MetaCyc_GHYR_3741_MONOMER

735. MNXR20312_i
   a protein with oxidized disulfide bonds <=> a protein with reduced sulfide groups  (intracellular)
   Genes: MetaCyc_GHYR_5079_MONOMER

736. MNXR2316_i, EC 6.3.3.2
   (6R)-5,10-methenyltetrahydrofolate + ADP + phosphate <=> (6S)-5-formyltetrahydrofolate(2-) + ATP  (intracellular)
   Genes: MetaCyc_GHYR_3739_MONOMER

737. MNXR61477_i, EC 3.8.1.10, 3.8.1.2
   H2O + an (S)-2-haloacid <=> (R)-2-hydroxyacid + halide  (intracellular)
   Genes: MetaCyc_GHYR_1186_MONOMER or MetaCyc_GHYR_1780_MONOMER or MetaCyc_GHYR_2207_MONOMER or MetaCyc_GHYR_3667_MONOMER

738. MNXR24256_i, EC 5.1.3.-, 5.1.3.n3
   beta-L-rhamnopyranose <=> alpha-L-rhamnopyranose  (intracellular)
   Genes: MetaCyc_GHYR_4998_MONOMER

739. MNXR19579_i, EC 2.7.13.3
   H(+) + a protein N-phospho-L-histidine + ADP <=> ATP + a [protein]-L-histidine  (intracellular)
   Genes: MetaCyc_GHYR_11_MONOMER or MetaCyc_GHYR_264_MONOMER or MetaCyc_GHYR_353_MONOMER or MetaCyc_GHYR_591_MONOMER or MetaCyc_GHYR_689_MONOMER or MetaCyc_GHYR_709_MONOMER or MetaCyc_GHYR_1008_MONOMER or MetaCyc_GHYR_1242_MONOMER or MetaCyc_GHYR_1267_MONOMER or MetaCyc_GHYR_1364_MONOMER or MetaCyc_GHYR_1850_MONOMER or MetaCyc_GHYR_2106_MONOMER or MetaCyc_GHYR_2157_MONOMER or MetaCyc_GHYR_2220_MONOMER or MetaCyc_GHYR_2301_MONOMER or MetaCyc_GHYR_2414_MONOMER or MetaCyc_GHYR_2627_MONOMER or MetaCyc_GHYR_2648_MONOMER or MetaCyc_GHYR_2786_MONOMER or MetaCyc_GHYR_2805_MONOMER or MetaCyc_GHYR_2916_MONOMER or MetaCyc_GHYR_3070_MONOMER or MetaCyc_GHYR_3169_MONOMER or MetaCyc_GHYR_3241_MONOMER or MetaCyc_GHYR_3390_MONOMER or MetaCyc_GHYR_3809_MONOMER or MetaCyc_GHYR_4026_MONOMER or MetaCyc_GHYR_4037_MONOMER or MetaCyc_GHYR_4082_MONOMER or MetaCyc_GHYR_4152_MONOMER or MetaCyc_GHYR_4166_MONOMER or MetaCyc_GHYR_4175_MONOMER or MetaCyc_GHYR_4235_MONOMER or MetaCyc_GHYR_4353_MONOMER or MetaCyc_GHYR_4367_MONOMER or MetaCyc_GHYR_4628_MONOMER or MetaCyc_GHYR_4636_MONOMER or MetaCyc_GHYR_4962_MONOMER or MetaCyc_GHYR_5011_MONOMER or MetaCyc_GHYR_5138_MONOMER or MetaCyc_GHYR_5469_MONOMER or MetaCyc_GHYR_5555_MONOMER or MetaCyc_GHYR_5624_MONOMER or MetaCyc_GHYR_5998_MONOMER or MetaCyc_GHYR_6250_MONOMER or MetaCyc_GHYR_6385_MONOMER or MetaCyc_GHYR_6457_MONOMER or MetaCyc_GHYR_6916_MONOMER or MetaCyc_GHYR_7046_MONOMER or MetaCyc_GHYR_7166_MONOMER or MetaCyc_GHYR_7178_MONOMER or MetaCyc_GHYR_1786_MONOMER or MetaCyc_GHYR_2191_MONOMER or MetaCyc_GHYR_2446_MONOMER or MetaCyc_GHYR_2973_MONOMER

740. N-(6-aminohexanoyl)-6-aminohexanoate amidohydrolase (MNXR587_i), EC 3.5.1.46
   H2O + N-(6-aminohexanoyl)-6-aminohexanoic acid zwitterion <=> 2 6-aminohexanoic acid zwitterion  (intracellular)
   Genes: MetaCyc_GHYR_2778_MONOMER
   KEGG R00059

741. MNXR62348_i, EC 3.4.16.4
   a peptidoglycan dimer (meso-diaminopimelate containing) + 2 H2O <=> a peptidoglycan with D,D cross-links (meso-diaminopimelate containing) + 2 D-alanine zwitterion + Undecaprenyl diphosphate  (intracellular)
   Genes: MetaCyc_GHYR_7069_MONOMER

742. MNXR21182_i
   4 H2O + 2 a peptidoglycan dimer (mycobacteria) <=> H(+) + a peptidoglycan with D,D cross-links (mycobacteria) + 4 D-alanine zwitterion + ω, mono-trans,octa-cis-decaprenyl diphosphate  (intracellular)

743. MNXR21372_i, EC 2.4.1.-
   H(+) + ω, mono-trans,octa-cis-decaprenyl diphosphate + a peptidoglycan dimer (mycobacteria) <=> 2 N-acetylglucosamine--N-acetylmuramyl-(pentapeptide) pyrophosphoryl-decaprenol  (intracellular)

744. MNXR21181_i
   4 H2O + 2 a peptidoglycan dimer (mycobacteria) <=> H(+) + a peptidoglycan with L,D cross-links (mycobacteria) + 4 D-alanine zwitterion + ω, mono-trans,octa-cis-decaprenyl diphosphate  (intracellular)

745. MNXR61525_i, EC 2.4.1.129
   undecaprenyldiphosphonato-N-acetyl-(N-acetylglucosaminyl)muramoyl-L-alanyl-gamma-D-glutamyl-L-lysyl-D-alanyl-D-alanine + peptidoglycan <=> peptidoglycan + Undecaprenyl diphosphate  (intracellular)
   Genes: MetaCyc_GHYR_194_MONOMER or MetaCyc_GHYR_7069_MONOMER

746. MNXR62355_i, EC 2.4.1.129
   H(+) + a peptidoglycan dimer (tetrapeptide) + Undecaprenyl diphosphate <=> 2 N-acetylmuramoyl-L-alanyl-D-isoglutaminyl-N-(β-D-asparaginyl)-L-lysyl-D-alanine-diphosphoundecaprenyl-N-acetylglucosamine  (intracellular)
   Genes: MetaCyc_GHYR_194_MONOMER or MetaCyc_GHYR_7069_MONOMER

747. MNXR62347_i, EC 2.4.1.129
   H(+) + a peptidoglycan dimer (S. aureus) + Undecaprenyl diphosphate <=> 2 undecaprenyldiphospho-N-acetyl-(N-acetylglucosaminyl)muramoyl-L-alanyl-D-isoglutaminyl-(glycyl)5-L-lysyl-D-alanyl-D-alanine  (intracellular)
   Genes: MetaCyc_GHYR_194_MONOMER or MetaCyc_GHYR_7069_MONOMER

748. MNXR63920_i, EC 2.4.1.129
   H(+) + a peptidoglycan dimer (meso-diaminopimelate containing) + Undecaprenyl diphosphate <=> 2 N-acetylmuramoyl-L-alanyl-D-glutamyl-meso-2,6-diaminopimelyl-D-alanyl-D-alanine-diphosphoundecaprenyl-N-acetylglucosamine  (intracellular)
   Genes: MetaCyc_GHYR_733_MONOMER or MetaCyc_GHYR_194_MONOMER or MetaCyc_GHYR_7069_MONOMER

749. MNXR62357_i, EC 2.4.1.129
   H(+) + a peptidoglycan dimer (E. faeciums) + Undecaprenyl diphosphate <=> 2 N-acetylmuramoyl-L-alanyl-D-isoglutaminyl-N-(β-D-asparaginyl)-L-lysyl-D-alanyl-D-alanine-diphosphoundecaprenyl-N-acetylglucosamine  (intracellular)
   Genes: MetaCyc_GHYR_194_MONOMER or MetaCyc_GHYR_7069_MONOMER

750. MNXR10991_i, EC 3.5.2.2
   H(+) + N-carbamoylglycine <=> hydantoin + H2O  (intracellular)
   Genes: MetaCyc_GHYR_3514_MONOMER

751. MNXR24194_i, EC 5.99.1.-
   a DNA segment <=> a DNA segment in reverse orientation  (intracellular)
   Genes: MetaCyc_GHYR_871_MONOMER

752. MNXR24139_i, EC 3.2.2.23
   an AP(apurinic or apyrimidinic) site created by glycosylic bond cleavage <=> a damaged DNA (purine or pyrimidine)  (intracellular)
   Genes: MetaCyc_GHYR_6582_MONOMER

753. MNXR20822_i, EC 2.3.1.-
   a (R)-3-hydroxycerotoyl-[acp] <=> a trans-hexacos-2-enoyl-[acp] + H2O  (intracellular)

754. D-glycero-beta-D-manno-heptose-7-phosphate aldose-ketose-isomerase (MNXR19002_i), EC 5.3.1.28
   sedoheptulose 7-phosphate(2-) <=> D-glycero-D-manno-heptose 7-phosphate  (intracellular)
   Genes: MetaCyc_GHYR_3182_MONOMER
   KEGG R09768

755. MNXR63871_i
   ADP + single-stranded DNA + phosphate <=> a supercoiled duplex DNA + ATP  (intracellular)
   Genes: MetaCyc_GHYR_791_MONOMER or MetaCyc_GHYR_913_MONOMER or MetaCyc_GHYR_1038_MONOMER or MetaCyc_GHYR_1281_MONOMER or MetaCyc_GHYR_3260_MONOMER or MetaCyc_GHYR_7011_MONOMER or MetaCyc_GHYR_7337_MONOMER

756. MNXR49662_i, EC 3.2.1.4
   cellodextrin <=> cellulose + H2O  (intracellular)
   Genes: MetaCyc_GHYR_22_MONOMER or MetaCyc_GHYR_61_MONOMER or MetaCyc_GHYR_136_MONOMER or MetaCyc_GHYR_331_MONOMER or MetaCyc_GHYR_813_MONOMER or MetaCyc_GHYR_1623_MONOMER or MetaCyc_GHYR_1637_MONOMER or MetaCyc_GHYR_1803_MONOMER or MetaCyc_GHYR_1863_MONOMER or MetaCyc_GHYR_1864_MONOMER or MetaCyc_GHYR_1870_MONOMER or MetaCyc_GHYR_2169_MONOMER or MetaCyc_GHYR_2241_MONOMER or MetaCyc_GHYR_2333_MONOMER or MetaCyc_GHYR_2479_MONOMER or MetaCyc_GHYR_2530_MONOMER or MetaCyc_GHYR_2543_MONOMER or MetaCyc_GHYR_2643_MONOMER or MetaCyc_GHYR_2668_MONOMER or MetaCyc_GHYR_2783_MONOMER or MetaCyc_GHYR_2788_MONOMER or MetaCyc_GHYR_2798_MONOMER or MetaCyc_GHYR_2911_MONOMER or MetaCyc_GHYR_2926_MONOMER or MetaCyc_GHYR_2930_MONOMER or MetaCyc_GHYR_3037_MONOMER or MetaCyc_GHYR_3262_MONOMER or MetaCyc_GHYR_3338_MONOMER or MetaCyc_GHYR_3366_MONOMER or MetaCyc_GHYR_3507_MONOMER or MetaCyc_GHYR_3721_MONOMER or MetaCyc_GHYR_3868_MONOMER or MetaCyc_GHYR_3880_MONOMER or MetaCyc_GHYR_4020_MONOMER or MetaCyc_GHYR_4202_MONOMER or MetaCyc_GHYR_4225_MONOMER or MetaCyc_GHYR_4317_MONOMER or MetaCyc_GHYR_4365_MONOMER or MetaCyc_GHYR_4682_MONOMER or MetaCyc_GHYR_4901_MONOMER or MetaCyc_GHYR_5188_MONOMER or MetaCyc_GHYR_5230_MONOMER or MetaCyc_GHYR_5473_MONOMER or MetaCyc_GHYR_5489_MONOMER or MetaCyc_GHYR_5585_MONOMER or MetaCyc_GHYR_5591_MONOMER or MetaCyc_GHYR_5599_MONOMER or MetaCyc_GHYR_5831_MONOMER or MetaCyc_GHYR_5987_MONOMER or MetaCyc_GHYR_5997_MONOMER or MetaCyc_GHYR_6045_MONOMER or MetaCyc_GHYR_6107_MONOMER or MetaCyc_GHYR_6129_MONOMER or MetaCyc_GHYR_6256_MONOMER or MetaCyc_GHYR_6258_MONOMER or MetaCyc_GHYR_6825_MONOMER or MetaCyc_GHYR_6830_MONOMER or MetaCyc_GHYR_6831_MONOMER or MetaCyc_GHYR_6832_MONOMER or MetaCyc_GHYR_6909_MONOMER or MetaCyc_GHYR_6919_MONOMER or MetaCyc_GHYR_7151_MONOMER or MetaCyc_GHYR_7291_MONOMER or MetaCyc_GHYR_2063_MONOMER or MetaCyc_GHYR_6337_MONOMER

757. MNXR61729_i, EC 3.2.1.89
   H2O + a plant arabinogalactan type I <=> a galactotetraose  (intracellular)
   Genes: MetaCyc_GHYR_6254_MONOMER

758. MNXR61714_i, EC 3.2.1.55
   H2O + a (1->5)-α-L-arabinan oligosaccharide <=> beta-L-arabinofuranose  (intracellular)
   Genes: MetaCyc_GHYR_2307_MONOMER or MetaCyc_GHYR_5024_MONOMER or MetaCyc_GHYR_5822_MONOMER or MetaCyc_GHYR_6453_MONOMER or MetaCyc_GHYR_361_MONOMER or MetaCyc_GHYR_4577_MONOMER or MetaCyc_GHYR_5297_MONOMER or MetaCyc_GHYR_6244_MONOMER

759. MNXR24544_i, EC 2.3.1.-
   a (R)-3-hydroxylignoceroyl-[acp] <=> a trans-tetracos-2-enoyl-[acp] + H2O  (intracellular)

760. MNXR24494_i, EC 2.3.1.-
   a (R)-3-hydroxyarachidoyl-[acp] <=> a trans-eicos-2-enoyl-[acp] + H2O  (intracellular)

761. MNXR20037_i, EC 5.3.3.14
   a cis-Δ3-decenoyl-[acp] <=> a trans-Δ2-decenoyl-[acp]  (intracellular)

762. MNXR61710_i, EC 3.2.1.49
   H2O + N-acetyl-α-D-glucosaminyl-[glycoprotein] <=> N-acetyl-alpha-D-galactosamine + MNXM39799_i  (intracellular)
   Genes: MetaCyc_GHYR_5950_MONOMER

763. MNXR20475_i, EC 2.7.1.95
   H(+) + a kanamycin-3-phosphate + ADP <=> kanamycins + ATP  (intracellular)
   Genes: MetaCyc_GHYR_3600_MONOMER or MetaCyc_GHYR_3794_MONOMER or MetaCyc_GHYR_7101_MONOMER

764. MNXR62415_i, EC 3.2.1.52
   H2O + an N-acetyl-D-galactosalaminyl-[glycoprotein] <=> Polysaccharide + N-acetyl-beta-D-galactosamine  (intracellular)
   Genes: MetaCyc_GHYR_1531_MONOMER or MetaCyc_GHYR_1852_MONOMER or MetaCyc_GHYR_1969_MONOMER or MetaCyc_GHYR_5073_MONOMER or MetaCyc_GHYR_5340_MONOMER or MetaCyc_GHYR_5791_MONOMER

765. MNXR26369_i, EC 6.3.2.10
   H(+) + UDP-N-acetylmuramoyl-L-alanyl-gamma-D-glutamyl-L-lysyl-D-alanyl-D-alanine(3-) + ADP + phosphate <=> ATP + D-alanyl-D-alanine + UDP-N-acetylmuramoyl-L-alanyl-D-gamma-glutamyl-L-lysine(3-)  (intracellular)
   Genes: MetaCyc_GHYR_240_MONOMER

766. MNXR62032_i, EC 5.1.99.1
   (S)-methylmalonyl-CoA <=> (R)-methylmalonyl-CoA  (intracellular)
   Genes: MetaCyc_GHYR_235_MONOMER

767. MNXR19715_i, EC 3.2.1.113
   alpha-D-Man-(1->2)-alpha-D-Man-(1->2)-alpha-D-Man-(1->3)-[alpha-D-Man-(1->2)-alpha-D-Man-(1->3)-[alpha-D-Man-(1->2)-alpha-D-Man-(1->6)]-alpha-D-Man-(1->6)]-beta-D-Man-(1->4)-beta-D-GlcNAc-(1->4)-D-GlcNAc + H2O <=> alpha-D-Man-(1->2)-alpha-D-Man-(1->2)-alpha-D-Man-(1->3)-[alpha-D-Man-(1->6)-[alpha-D-Man-(1->2)-alpha-D-Man-(1->3)]-alpha-D-Man-(1->6)]-beta-D-Man-(1->4)-beta-D-GlcNAc-(1->4)-D-GlcNAc + D-mannopyranose  (intracellular)
   Genes: MetaCyc_GHYR_5687_MONOMER

768. MNXR61689_i, EC 3.2.1.14
   H2O + chitin <=> chitodextrin  (intracellular)
   Genes: MetaCyc_GHYR_3995_MONOMER or MetaCyc_GHYR_5933_MONOMER or MetaCyc_GHYR_5982_MONOMER or MetaCyc_GHYR_2239_MONOMER or MetaCyc_GHYR_5633_MONOMER

769. MNXR62644_i, EC 3.2.1.14
   H2O + chitodextrin <=> beta-D-GlcpNAc-(1->4)-beta-D-GlcpNAc-(1->4)-beta-D-GlcpNAc  (intracellular)
   Genes: MetaCyc_GHYR_3995_MONOMER or MetaCyc_GHYR_5933_MONOMER or MetaCyc_GHYR_5982_MONOMER or MetaCyc_GHYR_2239_MONOMER or MetaCyc_GHYR_5633_MONOMER

770. MNXR61732_i, EC 3.2.1.96
   H2O + a glycopeptide-D-mannosyl-N4-(N-acetyl-D-glucosaminyl)2-asparagine <=> a glycopeptide-D-mannosyl-N4-N-acetyl-D-glucosamine + N-acetyl-D-glucosamine-asparagine  (intracellular)
   Genes: MetaCyc_GHYR_1237_MONOMER or MetaCyc_GHYR_7005_MONOMER

771. MNXR62919_i, EC 3.1.3.27
   H2O + phosphatidylglycerophosphate (1-octadecenoyl(9Z), 2-palmitoyl) <=> phosphate + 1-18:1-2-16:0-phosphatidylglycerol  (intracellular)
   Genes: MetaCyc_GHYR_2459_MONOMER

772. MNXR62102_i, EC 2.5.1.17
   ATP + cob(I)yrinate a,c-diamide <=> adenosylcob(III)yrinate a,c-diamide + triphosphate(4-)  (intracellular)
   Genes: MetaCyc_GHYR_4563_MONOMER or MetaCyc_GHYR_6985_MONOMER

773. MNXR36219_i, EC 2.7.1.145
   2'-deoxynucleoside 5'-phosphate (0) + ADP <=> ATP + deoxyribonucleoside  (intracellular)
   Genes: MetaCyc_GHYR_5926_MONOMER or MetaCyc_GHYR_6981_MONOMER

774. 1-Phosphatidyl-D-myo-inositol inositolphosphohydrolase (cyclic-phosphate-forming) (MNXR6781_i), EC 4.6.1.13
   a 1-phosphatidyl-1D-myo-inositol <=> 1D-myo-inositol 1,2-cyclic phosphate(1-) + 1,2-diacyl-sn-glycerol  (intracellular)
   Genes: MetaCyc_GHYR_5551_MONOMER
   KEGG R03364

775. MNXR37313_i
   beta-D-glucose 1-phosphate(2-) <=> alpha-D-glucose 1-phosphate(2-)  (intracellular)

776. BIOMASS_REACTION
   glycine + L-tyrosine zwitterion + L-aspartate(1-) + L-lysinium(1+) + L-threonine zwitterion + L-isoleucine zwitterion + L-leucine zwitterion + L-valine zwitterion + L-argininium(1+) + L-asparagine zwitterion + glutamate(1-) + L-glutamine zwitterion + L-proline + L-histidine zwitterion + L-alanine zwitterion + L-serine + L-cysteine zwitterion + L-methionine zwitterion + L-phenylalanine + L-tryptophan zwitterion + AMP + GMP(3-) + CMP + UMP(2-) + dAMP + dGMP(2-) + dCMP(2-) + dTMP + glycogen + ATP => ADP + phosphate + biomass  (biomass)

777. MNXR63593_i, EC 1.11.1.7
   hydrogen peroxide + 2 Betanidin <=> betanidin quinone + 2 H2O + Betanidin  (intracellular)
   Genes: MetaCyc_GHYR_1220_MONOMER

778. Phosphoprotein phosphohydrolase (MNXR59120_i), EC 3.1.3.16
   H2O + a phosphoprotein <=> protein polypeptide chain + phosphate  (intracellular)
   Genes: MetaCyc_GHYR_1591_MONOMER
   KEGG R00164

779. ATP:protein phosphotransferase (MNXR59119_i), EC 2.7.1.13, 2.7.11.1, 2.7.11.10, 2.7.11.11, 2.7.11.12, 2.7.11.13, 2.7.11.17, 2.7.11.21, 2.7.11.22, 2.7.11.24, 2.7.11.25, 2.7.11.30, 2.7.11.8, 2.7.11.9, 2.7.12.1, 2.7.12.2
   ATP + protein polypeptide chain <=> a phosphoprotein + ADP  (intracellular)
   Genes: MetaCyc_GHYR_999_MONOMER or MetaCyc_GHYR_2604_MONOMER or MetaCyc_GHYR_3222_MONOMER or MetaCyc_GHYR_4985_MONOMER or MetaCyc_GHYR_1891_MONOMER or MetaCyc_GHYR_4417_MONOMER
   KEGG R00162

780. MNXR20651_i, EC 2.7.4.1
   ATP + long chain polyphosphate <=> long chain polyphosphate + ADP  (intracellular)
   Genes: MetaCyc_GHYR_1437_MONOMER or MetaCyc_GHYR_3756_MONOMER

781. MNXR19827_i, EC 3.4.11.-, 3.4.11.2, 3.4.21.-
   polypeptide <=> 2 polypeptide  (intracellular)
   Genes: MetaCyc_GHYR_2880_MONOMER or MetaCyc_GHYR_4027_MONOMER or MetaCyc_GHYR_7021_MONOMER